Purine and Pyrimidine Biosynthesis in an organism or community that the file does not name
Subsystem of 947_or_mb1_mdr_rdr_dp_mb2_lib_bz_fix (JorgeAEP/JorgeEspejel_MasterThesis), a genome-scale metabolic model of an organism or community that the file does not name. It holds 26 reactions and 29 genes.
The model file names no subsystems; reactions are grouped by the subsystem or pathway that their identifiers have in BiGG, VMH, KEGG or MetaCyc, so a group may be only a fragment of its pathway.

- L-Aspartate + GTP + IMP => N6-(1,2-Dicarboxyethyl)-AMP + GDP + 2 H+ + Phosphate in the cytosol. Adenylosuccinate synthase (EC 6.3.4.4), encoded by BCAAOG_01355. Rhea 15753, 15754; KEGG R01135; MetaNetX MNXR95495.
- N6-(1,2-Dicarboxyethyl)-AMP <=> AMP + Fumarate in the cytosol. Adenylsuccinate lyase (EC 4.3.2.2), encoded by BCAAOG_00727. Rhea 16853, 16854; KEGG R01083; MetaNetX MNXR95493.
- (S)-2-[5-Amino-1-(5-phospho-D-ribosyl)imidazole-4-carboxamido]succinate <=> 5-Amino-1-(5-Phospho-D-ribosyl)imidazole-4-carboxamide + Fumarate in the cytosol. Adenylosuccinate lyase (EC 4.3.2.2), encoded by BCAAOG_00727. Rhea 23920, 23921; KEGG R04559; MetaNetX MNXR108966.
- 10-Formyltetrahydrofolate + 5-Amino-1-(5-Phospho-D-ribosyl)imidazole-4-carboxamide <=> 5-Formamido-1-(5-phospho-D-ribosyl)imidazole-4-carboxamide + 5,6,7,8-Tetrahydrofolate in the cytosol. Phosphoribosylaminoimidazolecarboxamide formyltransferase (EC 2.1.2.3), encoded by BCAAOG_01750. Rhea 22192, 22193; KEGG R04560; MetaNetX MNXR95639.
- H2O + IMP <=> 5-Formamido-1-(5-phospho-D-ribosyl)imidazole-4-carboxamide in the cytosol. IMP cyclohydrolase (EC 2.1.2.3, 3.5.4.10), encoded by BCAAOG_01750. Rhea 18445, 18446; KEGG R01127; MetaNetX MNXR100783.
- 10-Formyltetrahydrofolate + N1-(5-Phospho-D-ribosyl)glycinamide <=> N2-Formyl-N1-(5-phospho-D-ribosyl)glycinamide + H+ + 5,6,7,8-Tetrahydrofolate in the cytosol. Phosphoribosylglycinamide formyltransferase (EC 2.1.2.2), encoded by BCAAOG_03640 or BCAAOG_03641. Rhea 15053, 15054; KEGG R04325; MetaNetX MNXR99623.
- ATP + N2-Formyl-N1-(5-phospho-D-ribosyl)glycinamide + L-Glutamine + H2O => ADP + 2-(Formamido)-N1-(5-phospho-D-ribosyl)acetamidine + L-Glutamate + 2 H+ + Phosphate in the cytosol. Phosphoribosylformylglycinamidine synthase (EC 6.3.5.3), encoded by BCAAOG_02176 or BCAAOG_03473 or (BCAAOG_02176 and BCAAOG_02177 and BCAAOG_03473). Rhea 17129, 17130; MetaNetX MNXR138721.
- ATP + 2-(Formamido)-N1-(5-phospho-D-ribosyl)acetamidine => ADP + 5-amino-1-(5-phospho-D-ribosyl)imidazole + H+ + Phosphate in the cytosol. Phosphoribosylaminoimidazole synthase (EC 6.3.3.1), encoded by BCAAOG_03640. Rhea 23032, 23033; MetaNetX MNXR138720.
- 5-amino-1-(5-phospho-D-ribosyl)imidazole + ATP + Bicarbonate => 5-phosphoribosyl-5-carboxyaminoimidazole + ADP + H+ + Phosphate in the cytosol. Phosphoribosylaminoimidazole carboxylase (EC 6.3.4.18), encoded by BCAAOG_01332. Rhea 19317, 19318; MetaNetX MNXR95644.
- 5-amino-1-(5-phospho-D-ribosyl)imidazole-4-carboxylate <=> 5-phosphoribosyl-5-carboxyaminoimidazole in the cytosol. Phosphoribosylaminoimidazole carboxylase (mutase rxn) (EC 5.4.99.18), encoded by BCAAOG_01331. Rhea 13193, 13194; KEGG R07405; MetaNetX MNXR95645.
- (S)-Dihydroorotate + Fumarate => Orotate + Succinate in the cytosol. Fumarate dependent DHORD (EC 1.3.98.1), encoded by BCAAOG_02237. Rhea 30059, 30060; KEGG R01867; MetaNetX MNXR97425.
- Orotate + 5-Phospho-alpha-D-ribose 1-diphosphate => Orotidine 5'-phosphate + Diphosphate in the cytosol. Orotate phosphoribosyltransferase (EC 2.4.2.10), encoded by BCAAOG_01898. Rhea 10380, 10381; KEGG R01870; MetaNetX MNXR102231.
- H+ + Orotidine 5'-phosphate => CO2 + UMP in the cytosol. Orotidine-5'-phosphate decarboxylase (EC 4.1.1.23), encoded by BCAAOG_03647. Rhea 11596, 11597; KEGG R00965; MetaNetX MNXR102190.
- L-Aspartate + Carbamoyl phosphate => N-Carbamoyl-L-aspartate + H+ + Phosphate in the cytosol. Aspartate carbamoyltransferase (EC 2.1.3.2), encoded by BCAAOG_03257. Rhea 20013, 20014; KEGG R01397; MetaNetX MNXR96080.
- (S)-Dihydroorotate + H2O <=> N-Carbamoyl-L-aspartate + H+ in the cytosol. Dihydroorotase (EC 3.5.2.3), encoded by BCAAOG_00110 or BCAAOG_01483 or BCAAOG_02957 or BCAAOG_03256. Rhea 24296, 24297; KEGG R01993; MetaNetX MNXR97428.
- ATP + L-Glutamine + H2O + UTP => ADP + CTP + L-Glutamate + 2 H+ + Phosphate in the cytosol. CTP synthase (glutamine) (EC 6.3.4.2), encoded by BCAAOG_03332. Rhea 26426, 26427; KEGG R00573; MetaNetX MNXR96945.
- (S)-Dihydroorotate + Ubiquinone-8 => Orotate + Ubiquinol-8 in the cytosol. Dihydoorotic acid dehydrogenase (quinone8), encoded by BCAAOG_02237. Rhea 28687, 28688; MetaNetX MNXR97418.
- (S)-Dihydroorotate + Menaquinone 8 => Menaquinol 8 + Orotate in the cytosol. Dihydroorotic acid (menaquinone-8), encoded by BCAAOG_02237. Rhea 29199, 29200; MetaNetX MNXR97421.
- L-Glutamine + H2O + 5-Phospho-alpha-D-ribose 1-diphosphate => L-Glutamate + Diphosphate + 5-Phospho-beta-D-ribosylamine in the cytosol. Glutamine phosphoribosyldiphosphate amidotransferase (EC 2.4.2.14), encoded by BCAAOG_02746. Rhea 14905, 14906; KEGG R01072; MetaNetX MNXR100287.
- ATP + Glycine + 5-Phospho-beta-D-ribosylamine <=> ADP + N1-(5-Phospho-D-ribosyl)glycinamide + H+ + Phosphate in the cytosol. Phosphoribosylglycinamide synthase (EC 6.3.4.13), encoded by BCAAOG_01340 or BCAAOG_03640. KEGG R04144; MetaNetX MNXR103139.
- H2O + IMP + NAD+ => H+ + NADH + Xanthosine 5'-phosphate in the cytosol. IMP dehydrogenase (EC 1.1.1.205), encoded by BCAAOG_02541. Rhea 11708, 11709; KEGG R01130; MetaNetX MNXR100830.
- ATP + Ammonium + Xanthosine 5'-phosphate => AMP + GMP + 2 H+ + Diphosphate in the cytosol. GMP synthase (EC 6.3.5.2), encoded by BCAAOG_03458. Rhea 18301, 18302; KEGG R01230; MetaNetX MNXR100383.
- DATP + GMP <=> DADP + GDP in the cytosol. Guanylate kinase  GMPdATP (EC 2.7.4.8), no gene assigned. MetaNetX MNXR100145.
- ATP + L-Glutamine + H2O + Xanthosine 5'-phosphate => AMP + L-Glutamate + GMP + 2 H+ + Diphosphate in the cytosol. GMP synthase (EC 6.3.5.2), encoded by BCAAOG_02216 or BCAAOG_03458. Rhea 11680, 11681; KEGG R01231; MetaNetX MNXR100384.
- 5-amino-1-(5-phospho-D-ribosyl)imidazole-4-carboxylate + L-Aspartate + ATP => (S)-2-[5-Amino-1-(5-phospho-D-ribosyl)imidazole-4-carboxamido]succinate + ADP + H+ + Phosphate in the cytosol. Phosphoribosylaminoimidazolesuccinocarboxamide synthase (EC 6.3.2.6), encoded by BCAAOG_02179. Rhea 22628, 22629; KEGG R04591; MetaNetX MNXR108987.
- Alpha-D-Ribose 5-phosphate + Uracil <=> H2O + Pseudouridine 5 phosphate in the cytosol. YUMP synthetase, encoded by BCAAOG_00348 or BCAAOG_01663 or (BCAAOG_00366 and BCAAOG_03371). MetaNetX MNXR103310.